Cofactor and Prosthetic Group Biosynthesis in Gordonibacter pamelaeae 7 10 1 b 7 10 1 bT
Subsystem of EMBL GEMs Gordonibacter pamelaeae 7 10 1 b 7 10 1 bT, a genome-scale metabolic model of Gordonibacter pamelaeae 7 10 1 b 7 10 1 bT. It holds 84 reactions and 52 genes.
The model file names no subsystems; reactions are grouped by the subsystem or pathway that their identifiers have in BiGG, VMH, KEGG or MetaCyc, so a group may be only a fragment of its pathway.

1. 4-aminobenzoate synthase (ADCL), EC 4.1.3.38
   4-amino-4-deoxychorismate => 4-Aminobenzoate + H+ + Pyruvate  (cytosol)
   Genes: mltG [WP_015539551_1]

2. Dihydropteroate synthase (DHPS2), EC 2.5.1.15
   4-Aminobenzoate + 6-hydroxymethyl-dihydropterin pyrophosphate => Dihydropteroate + Diphosphate  (cytosol)
   Genes: WP_041240235.1

3. Dihydrofolate synthase (DHFS), EC 6.3.2.17
   ATP + Dihydropteroate + L-Glutamate => ADP + 7,8-Dihydrofolate + H+ + Phosphate  (cytosol)

4. Dihydrofolate reductase (DHFR), EC 1.5.1.3
   7,8-Dihydrofolate + H+ + NADPH <=> NADP+ + 5,6,7,8-Tetrahydrofolate  (cytosol)

5. 1-deoxy-D-xylulose 5-phosphate synthase (DXPS), EC 2.2.1.7
   Glyceraldehyde 3-phosphate + H+ + Pyruvate => CO2 + 1-deoxy-D-xylulose 5-phosphate  (cytosol)
   Genes: WP_083808897.1

6. 1-deoxy-D-xylulose reductoisomerase (DXPRIi), EC 1.1.1.267
   1-deoxy-D-xylulose 5-phosphate + H+ + NADPH => 2-C-methyl-D-erythritol 4-phosphate + NADP+  (cytosol)

7. 2-C-methyl-D-erythritol 4-phosphate cytidylyltransferase (MEPCT), EC 2.7.7.60
   2-C-methyl-D-erythritol 4-phosphate + CTP + H+ => 4-(cytidine 5'-diphospho)-2-C-methyl-D-erythritol + Diphosphate  (cytosol)
   Genes: ispD [WP_015538927_1]

8. 4-(cytidine 5'-diphospho)-2-C-methyl-D-erythritol kinase (CDPMEK), EC 2.7.1.148
   4-(cytidine 5'-diphospho)-2-C-methyl-D-erythritol + ATP => 2-phospho-4-(cytidine 5'-diphospho)-2-C-methyl-D-erythritol + ADP + H+  (cytosol)

9. 2-C-methyl-D-erythritol 2,4-cyclodiphosphate synthase (MECDPS), EC 4.6.1.12
   2-phospho-4-(cytidine 5'-diphospho)-2-C-methyl-D-erythritol => 2-C-methyl-D-erythritol 2,4-cyclodiphosphate + CMP  (cytosol)
   Genes: ispF [WP_015538926_1]

10. 2C-methyl-D-erythritol 2,4 cyclodiphosphate dehydratase (MECDPDH2)
   2-C-methyl-D-erythritol 2,4-cyclodiphosphate + NADH => 1-hydroxy-2-methyl-2-(E)-butenyl 4-diphosphate + H2O + NAD+  (cytosol)
   Genes: WP_041238977.1

11. 1-hydroxy-2-methyl-2-(E)-butenyl 4-diphosphate reductase (dmpp) (DMPPS), EC 1.17.1.2
   H+ + 1-hydroxy-2-methyl-2-(E)-butenyl 4-diphosphate + NADH => Dimethylallyl diphosphate + H2O + NAD+  (cytosol)
   Genes: WP_041238969.1

12. Dimethylallyltranstransferase (DMATT), EC 2.5.1.1
   Dimethylallyl diphosphate + Isopentenyl diphosphate => Geranyl diphosphate + Diphosphate  (cytosol)
   Genes: C1877_RS02365 [WP_015539437_1]

13. Geranyltranstransferase (GRTT), EC 2.5.1.10
   Geranyl diphosphate + Isopentenyl diphosphate => Farnesyl diphosphate + Diphosphate  (cytosol)
   Genes: C1877_RS02365 [WP_015539437_1]

14. Octaprenyl pyrophosphate synthase (OCTDPS), EC 2.5.1.90
   Farnesyl diphosphate + 5 Isopentenyl diphosphate => All-trans-Octaprenyl diphosphate + 5 Diphosphate  (cytosol)

15. 1,4-dihydroxy-2-naphthoate octaprenyltransferase (DHNAOT)
   1,4-Dihydroxy-2-naphthoate + All-trans-Octaprenyl diphosphate => 2-Demethylmenaquinone 8 + CO2 + H+ + Diphosphate  (cytosol)
   Genes: WP_083808850.1

16. S-adenosylmethione:2-demethylmenaquinone methyltransferase (AMMQT8_2)
   2-Demethylmenaquinone 8 + S-Adenosyl-L-methionine => S-Adenosyl-L-homocysteine + H+ + Menaquinone 8  (cytosol)
   Genes: C1877_RS02575 [WP_041239238_1]

17. Undecaprenyl diphosphate synthase (UDCPDPS), EC 2.5.1, 2.5.1.31, 2.5.1.
   Farnesyl diphosphate + 8 Isopentenyl diphosphate => 8 Diphosphate + Undecaprenyl diphosphate  (cytosol)
   Genes: WP_041238981.1

18. 1-hydroxy-2-methyl-2-(E)-butenyl 4-diphosphate reductase (ipdp) (IPDPS), EC 1.17.1.2
   H+ + 1-hydroxy-2-methyl-2-(E)-butenyl 4-diphosphate + NADH => H2O + Isopentenyl diphosphate + NAD+  (cytosol)
   Genes: WP_041238969.1

19. Thiazole phosphate synthesis (THZPSN)
   ATP + L-Cysteine + 1-deoxy-D-xylulose 5-phosphate + L-Tyrosine => 4-Methyl-5-(2-phosphoethyl)-thiazole + L-Alanine + AMP + CO2 + H+ + H2O + Diphosphate + 4-Hydroxy-benzyl alcohol  (cytosol)
   Genes: C1877_RS08120 [WP_015538899_1] and thiI [WP_015540439_1]

20. Thiamine-phosphate diphosphorylase (TMPPP), EC 2.5.1.3
   2-Methyl-4-amino-5-hydroxymethylpyrimidine diphosphate + 4-Methyl-5-(2-phosphoethyl)-thiazole + H+ => Diphosphate + Thiamin monophosphate  (cytosol)
   Genes: thiD [WP_015539740_1]

21. Thiamine-phosphate kinase (TMPK), EC 2.7.4.16
   ATP + Thiamin monophosphate => ADP + Thiamine diphosphate  (cytosol)

22. S-adenosylmethione:2-demthylmenaquinole methyltransferase (menaquinone 8) (AMMQLT8), EC 2.1.1.163
   2-Demethylmenaquinol 8 + S-Adenosyl-L-methionine => S-Adenosyl-L-homocysteine + H+ + Menaquinol 8  (cytosol)
   Genes: C1877_RS02575 [WP_041239238_1]

23. 4-amino-2-methyl-5-phosphomethylpyrimidine synthetase (AMPMS2)
   5-amino-1-(5-phospho-D-ribosyl)imidazole + H2O + NAD+ => 4-Amino-2-methyl-5-phosphomethylpyrimidine + 2 Formate + 3 H+ + NADH  (cytosol)
   Genes: WP_015539741.1

24. Phosphomethylpyrimidine kinase (PMPK), EC 2.7.4.7
   4-Amino-2-methyl-5-phosphomethylpyrimidine + ATP => 2-Methyl-4-amino-5-hydroxymethylpyrimidine diphosphate + ADP  (cytosol)
   Genes: thiD [WP_015539740_1]

25. L-aspartate oxidase (ASPO5), EC 1.5.99
   L-Aspartate + Fumarate => H+ + Iminoaspartate + Succinate  (cytosol)
   Genes: WP_041239584.1

26. Quinolinate synthase (QULNS), EC 2.5.1.72
   Dihydroxyacetone phosphate + Iminoaspartate => 2 H2O + Phosphate + Quinolinate  (cytosol)

27. Nicotinate-nucleotide diphosphorylase (carboxylating) (NNDPR), EC 2.4.2.19
   2 H+ + 5-Phospho-alpha-D-ribose 1-diphosphate + Quinolinate => CO2 + Nicotinate D-ribonucleotide + Diphosphate  (cytosol)
   Genes: WP_041239393.1

28. Cyclic pyranopterin monophosphate synthase (CPMPS), EC 4.1.99.18
   GTP + H2O => Cyclic pyranopterin monophosphate + Diphosphate  (cytosol)
   Genes: C1877_RS13770 [WP_015539681_1] and moaC [WP_015539967_1]

29. Molybdopterin synthase (MPTS)
   Cyclic pyranopterin monophosphate + Cu2+ + 2 MoaD Protein with thiocarboxylate => 5 H+ + 2 MoaD Protein with carboxylate + Molybdopterin  (cytosol)

30. Molybdopterin synthase sulfurylase (MPTSS)
   ATP + H+ + MoaD Protein with carboxylate => MoaD Protein with bound AMP + Diphosphate  (cytosol)
   Genes: C1877_RS08120 [WP_015538899_1]

31. MoaD sulfuration (nadh, assumed) (MOADSUx)
   IscS with bound sulfur + MoaD Protein with bound AMP + NADH => AMP + IscS sulfur acceptor protein + MoaD Protein with thiocarboxylate + NAD+  (cytosol)

32. ISC Cysteine desulfuration (ICYSDS)
   L-Cysteine + IscS sulfur acceptor protein => L-Alanine + IscS with bound sulfur  (cytosol)

33. Molybdopterin adenylyltransferase (MPTAT), EC 2.7.7.75
   ATP + H+ + Molybdopterin => Adenylated molybdopterin + Diphosphate  (cytosol)
   Genes: WP_015539496.1

34. Bis-molybdenum cofactor synthase (BMOCOS)
   Molybdenum cofactor + Adenylated molybdopterin => AMP + Bis-molybdenum cofactor + Cu2+  (cytosol)
   Genes: WP_015539169.1 or WP_015539495.1

35. Bis-molybdopterin guanine dinucleotide synthase (single GDP) (BMOGDS1)
   Bis-molybdenum cofactor + GTP + H+ => Bis-molybdopterin mono-guanine dinucleotide + Diphosphate  (cytosol)
   Genes: WP_041239012.1

36. Bis-molybdopterin guanine dinucleotide synthase (BMOGDS2)
   Bis-molybdopterin mono-guanine dinucleotide + GTP + H+ => Bis-molybdopterin guanine dinucleotide + Diphosphate  (cytosol)
   Genes: WP_041239012.1

37. Molybdenum cofactor synthase (MOCOS)
   2 H+ + Molybdate + Adenylated molybdopterin => AMP + Cu2+ + H2O + Molybdenum cofactor  (cytosol)
   Genes: WP_015539169.1 or WP_015539495.1

38. Erythrose 4-phosphate dehydrogenase (E4PD), EC 1.2.1.72
   D-Erythrose 4-phosphate + H2O + NAD+ <=> 4-Phospho-D-erythronate + 2 H+ + NADH  (cytosol)
   Genes: gap [WP_015538825_1]

39. Erythronate 4-phosphate (4per) dehydrogenase (PERD), EC 1.1.1.290
   4-Phospho-D-erythronate + NAD+ <=> H+ + NADH + 2-Oxo-3-hydroxy-4-phosphobutanoate  (cytosol)

40. O-Phospho-4-hydroxy-L-threonine:2-oxoglutarate aminotransferase (OHPBAT), EC 2.6.1.52
   L-Glutamate + 2-Oxo-3-hydroxy-4-phosphobutanoate <=> 2-Oxoglutarate + O-Phospho-4-hydroxy-L-threonine  (cytosol)
   Genes: serC [WP_041238723_1]

41. 4-Hydroxy-L-threonine synthase (4HTHRS), EC 4.2.3.1
   H2O + O-Phospho-4-hydroxy-L-threonine => 4-Hydroxy-L-threonine + Phosphate  (cytosol)
   Genes: WP_049784264.1

42. 4-Hydroxy-L-threonine kinase (4HTHRK), EC 2.7.1
   4-Hydroxy-L-threonine + ATP => ADP + H+ + O-Phospho-4-hydroxy-L-threonine  (cytosol)

43. GDP diphosphokinase (GDPDPK), EC 2.7.6.5
   ATP + GDP => AMP + H+ + Guanosine 3',5'-bis(diphosphate)  (cytosol)
   Genes: WP_015539039.1

44. Guanosine-3',5'-bis(diphosphate) 3'-diphosphatase (PPGPPDP), EC 3.1.7.2
   H2O + Guanosine 3',5'-bis(diphosphate) => GDP + Diphosphate  (cytosol)
   Genes: WP_083809125.1

45. GTP cyclohydrolase I (GTPCI), EC 3.5.4.16
   GTP + H2O => 2-Amino-4-hydroxy-6-(erythro-1,2,3-trihydroxypropyl)dihydropteridine triphosphate + Formate + H+  (cytosol)
   Genes: folE [WP_015540119_1]

46. Dihydroneopterin triphosphate pyrophosphatase (DNTPPA), EC 3.6.1.67
   2-Amino-4-hydroxy-6-(erythro-1,2,3-trihydroxypropyl)dihydropteridine triphosphate + H2O => Dihydroneopterin monophosphate + H+ + Diphosphate  (cytosol)
   Genes: WP_041239059.1

47. Dihydroneopterin monophosphate dephosphorylase (DNMPPA), EC 3.6.1.-
   Dihydroneopterin monophosphate + H2O => Dihydroneopterin + Phosphate  (cytosol)
   Genes: WP_041239059.1

48. Dihydroneopterin aldolase reversible (DHNPA2r), EC 4.1.2.25
   Dihydroneopterin <=> 6-hydroxymethyl dihydropterin + Glycolaldehyde  (cytosol)
   Genes: WP_041240636.1

49. 6-hydroxymethyl-dihydropterin pyrophosphokinase (HPPK2), EC 2.7.6.3
   6-hydroxymethyl dihydropterin + ATP => 6-hydroxymethyl-dihydropterin pyrophosphate + AMP + H+  (cytosol)

50. GTP diphosphokinase (GTPDPK), EC 2.7.6.5
   ATP + GTP => AMP + Guanosine 3'-diphosphate 5'-triphosphate + H+  (cytosol)
   Genes: WP_015539039.1 or WP_041239583.1

51. Guanosine 3'-diphosphate 5'-triphosphate 3'-diphosphatase (GDPTPDP), EC 3.1.7.2
   Guanosine 3'-diphosphate 5'-triphosphate + H2O => GTP + Diphosphate  (cytosol)
   Genes: WP_083809125.1

52. Hydroxymethylpyrimidine kinase (ATP) (HMPK1), EC 2.7.1.49
   4-Amino-5-hydroxymethyl-2-methylpyrimidine + ATP => 4-Amino-2-methyl-5-phosphomethylpyrimidine + ADP + H+  (cytosol)
   Genes: thiD [WP_015539740_1]

53. Isochorismate synthase (ICHORS), EC 5.4.4.2
   Chorismate <=> Isochorismate  (cytosol)

54. 3-methyl-2-oxobutanoate hydroxymethyltransferase (MOHMT), EC 2.1.2.11
   3-Methyl-2-oxobutanoate + H2O + 5,10-Methylenetetrahydrofolate => 2-Dehydropantoate + 5,6,7,8-Tetrahydrofolate  (cytosol)

55. 2-dehydropantoate 2-reductase (DPR), EC 1.1.1.169
   2-Dehydropantoate + H+ + NADPH => NADP+ + (R)-Pantoate  (cytosol)
   Genes: WP_041238722.1

56. Pantothenate synthase (PANTS), EC 6.3.2.1
   Beta-Alanine + ATP + (R)-Pantoate => AMP + H+ + (R)-Pantothenate + Diphosphate  (cytosol)

57. Pantothenate kinase (PNTK), EC 2.7.1.33
   ATP + (R)-Pantothenate => D-4'-Phosphopantothenate + ADP + H+  (cytosol)
   Genes: C1877_RS02495 [WP_041239232_1]

58. NAD diphosphatase (NADDP), EC 3.6.1.9
   H2O + NAD+ => AMP + 2 H+ + NMN  (cytosol)
   Genes: ligA [WP_041240449_1]

59. NAD synthase (nh3) (NADS1), EC 6.3.1.5
   ATP + Deamino-NAD+ + Ammonium => AMP + H+ + NAD+ + Diphosphate  (cytosol)
   Genes: nadE [WP_015539467_1]

60. Nicotinamidase (NNAM), EC 3.5.1.19
   H2O + Nicotinamide => Nicotinate + Ammonium  (cytosol)
   Genes: C1877_RS01030 [WP_041239123_1]

61. Phosphopantothenoylcysteine decarboxylase (PPCDC), EC 4.1.1.36
   N-((R)-4-Phosphopantothenoyl)-L-cysteine + H+ => CO2 + Pantetheine 4'-phosphate  (cytosol)

62. Pantetheine-phosphate adenylyltransferase (PTPATi), EC 2.7.7.3
   ATP + H+ + Pantetheine 4'-phosphate => Dephospho-CoA + Diphosphate  (cytosol)
   Genes: coaD [WP_015538880_1]

63. Dephospho-CoA kinase (DPCOAK), EC 2.7.1.24
   ATP + Dephospho-CoA => ADP + CoA + H+  (cytosol)
   Genes: coaE [WP_015538957_1]

64. Riboflavin kinase (RBFK), EC 2.7.1.26
   ATP + Riboflavin => ADP + FMN + H+  (cytosol)

65. FMN adenylyltransferase (FMNAT), EC 2.7.7.2
   ATP + FMN + H+ => FAD + Diphosphate  (cytosol)

66. FMN reductase (FMNRx), EC 1.5.1.42
   FMN + H+ + NADH => Reduced FMN + NAD+  (cytosol)
   Genes: WP_015539103.1

67. O-succinylbenzoate-CoA synthase (SUCBZS), EC 4.2.1.113
   2-Succinyl-6-hydroxy-2,4-cyclohexadiene-1-carboxylate => H2O + O-Succinylbenzoate  (cytosol)
   Genes: WP_041239608.1

68. O-succinylbenzoate-CoA ligase (SUCBZL), EC 6.2.1.26
   ATP + CoA + O-Succinylbenzoate => AMP + Diphosphate + O-Succinylbenzoyl-CoA  (cytosol)

69. Naphthoate synthase (NPHS), EC 4.1.3.36
   O-Succinylbenzoyl-CoA => CoA + 1,4-Dihydroxy-2-naphthoate  (cytosol)
   Genes: WP_015540104.1

70. Coproporphyrinogen oxidase (O2 required) (CPPPGO), EC 1.3.3.3
   Coproporphyrinogen III + 2 H+ + O2 => 2 CO2 + 2 H2O + Protoporphyrinogen IX  (cytosol)
   Genes: WP_015538744.1

71. Protoporphyrinogen oxidase (aerobic) (PPPGO), EC 1.3.3.4
   1.5 O2 + Protoporphyrinogen IX => 3 H2O + Protoporphyrin  (cytosol)

72. Ferrochelatase (FCLT), EC 4.99.1.1
   Fe2+ + Protoporphyrin => 2 H+ + Protoheme  (cytosol)
   Genes: WP_041238805.1

73. Glutamate-1-semialdehyde aminotransferase (G1SAT), EC 5.4.3.8
   L-Glutamate 1-semialdehyde <=> 5-Amino-4-oxopentanoate  (cytosol)
   Genes: hemL [WP_015539516_1]

74. Porphobilinogen synthase (PPBNGS), EC 4.2.1.24
   2 5-Amino-4-oxopentanoate => H+ + 2 H2O + Porphobilinogen  (cytosol)
   Genes: hemB [WP_015539515_1]

75. Hydroxymethylbilane synthase (HMBS), EC 4.3.1.8
   H2O + 4 Porphobilinogen => Hydroxymethylbilane + 4 Ammonium  (cytosol)
   Genes: WP_083808981.1

76. Uroporphyrinogen-III synthase (UPP3S), EC 4.2.1.75
   Hydroxymethylbilane => H2O + Uroporphyrinogen III  (cytosol)

77. Uroporphyrinogen methyltransferase (UPP3MT), EC 2.1.1.107
   2 S-Adenosyl-L-methionine + Uroporphyrinogen III => 2 S-Adenosyl-L-homocysteine + Dihydrosirohydrochlorin + H+  (cytosol)
   Genes: C1877_RS10650 [WP_015539524_1]

78. Sirohydrochlorin dehydrogenase (NAD) (SHCHD2), EC 1.3.1.76
   Dihydrosirohydrochlorin + NAD+ => H+ + NADH + Sirohydrochlorin  (cytosol)
   Genes: C1877_RS10650 [WP_015539524_1]

79. Sirohydrochlorin ferrochelatase (SHCHF), EC 4.99.1.4
   Fe2+ + Sirohydrochlorin => 3 H+ + Siroheme  (cytosol)
   Genes: C1877_RS10650 [WP_015539524_1]

80. Uroporphyrinogen decarboxylase (uroporphyrinogen III) (UPPDC1), EC 4.1.1.37
   4 H+ + Uroporphyrinogen III => 4 CO2 + Coproporphyrinogen III  (cytosol)

81. Glutamyl-tRNA reductase (GLUTRR), EC 1.2.1.70
   L-Glutamyl-tRNA(Glu) + H+ + NADPH => L-Glutamate 1-semialdehyde + NADP+ + TRNA (Glu)  (cytosol)
   Genes: WP_015539514.1

82. Glutamyl-tRNA synthetase (GLUTRS), EC 6.1.1.24
   ATP + L-Glutamate + TRNA (Glu) => AMP + L-Glutamyl-tRNA(Glu) + Diphosphate  (cytosol)
   Genes: WP_041238788.1

83. Pyridoxal kinase (PYDXK), EC 2.7.1.35
   ATP + Pyridoxal => ADP + H+ + Pyridoxal 5'-phosphate  (cytosol)
   Genes: C1877_RS00415 [WP_015539217_1]

84. Pyridoxal 5-phosphate phosphatase (PYDXPP), EC 3.1.3.74
   H2O + Pyridoxal 5'-phosphate => Phosphate + Pyridoxal  (cytosol)
   Genes: C1877_RS08620 [WP_015539064_1]